Cardiolipin synthase (CRLS1, UniProt Q9UJA2) (part 46 of 108)

Organism: Homo sapiens

Reactions catalysed:
PG(a-13:0/i-22:0) + CDP-DG(i-13:0/i-20:0) => CL(a-13:0/i-22:0/i-13:0/i-20:0) + Cytidine monophosphate
PG(a-13:0/i-22:0) + CDP-DG(i-13:0/i-21:0) => CL(a-13:0/i-22:0/i-13:0/i-21:0) + Cytidine monophosphate
PG(a-13:0/i-22:0) + CDP-DG(i-13:0/i-22:0) => CL(a-13:0/i-22:0/i-13:0/i-22:0) + Cytidine monophosphate
PG(a-13:0/i-22:0) + CDP-DG(i-13:0/i-24:0) => CL(a-13:0/i-22:0/i-13:0/i-24:0) + Cytidine monophosphate
PG(a-13:0/i-22:0) + CDP-DG(i-14:0/18:2(9Z,11Z)) => CL(a-13:0/i-22:0/i-14:0/18:2(9Z,11Z)) + Cytidine monophosphate
PG(a-13:0/i-22:0) + CDP-DG(i-14:0/a-13:0) => CL(a-13:0/i-22:0/i-14:0/a-13:0) + Cytidine monophosphate
PG(a-13:0/i-22:0) + CDP-DG(i-14:0/a-15:0) => CL(a-13:0/i-22:0/i-14:0/a-15:0) + Cytidine monophosphate
PG(a-13:0/i-22:0) + CDP-DG(i-14:0/a-17:0) => CL(a-13:0/i-22:0/i-14:0/a-17:0) + Cytidine monophosphate
PG(a-13:0/i-22:0) + CDP-DG(i-14:0/a-21:0) => CL(a-13:0/i-22:0/i-14:0/a-21:0) + Cytidine monophosphate
PG(a-13:0/i-22:0) + CDP-DG(i-14:0/a-25:0) => CL(a-13:0/i-22:0/i-14:0/a-25:0) + Cytidine monophosphate
PG(a-13:0/i-22:0) + CDP-DG(i-14:0/i-12:0) => CL(a-13:0/i-22:0/i-14:0/i-12:0) + Cytidine monophosphate
PG(a-13:0/i-22:0) + CDP-DG(i-14:0/i-13:0) => CL(a-13:0/i-22:0/i-14:0/i-13:0) + Cytidine monophosphate
PG(a-13:0/i-22:0) + CDP-DG(i-14:0/i-14:0) => CL(a-13:0/i-22:0/i-14:0/i-14:0) + Cytidine monophosphate
PG(a-13:0/i-22:0) + CDP-DG(i-14:0/i-15:0) => CL(a-13:0/i-22:0/i-14:0/i-15:0) + Cytidine monophosphate
PG(a-13:0/i-22:0) + CDP-DG(i-14:0/i-16:0) => CL(a-13:0/i-22:0/i-14:0/i-16:0) + Cytidine monophosphate
PG(a-13:0/i-22:0) + CDP-DG(i-14:0/i-17:0) => CL(a-13:0/i-22:0/i-14:0/i-17:0) + Cytidine monophosphate
PG(a-13:0/i-22:0) + CDP-DG(i-14:0/i-18:0) => CL(a-13:0/i-22:0/i-14:0/i-18:0) + Cytidine monophosphate
PG(a-13:0/i-22:0) + CDP-DG(i-14:0/i-19:0) => CL(a-13:0/i-22:0/i-14:0/i-19:0) + Cytidine monophosphate
PG(a-13:0/i-22:0) + CDP-DG(i-14:0/i-20:0) => CL(a-13:0/i-22:0/i-14:0/i-20:0) + Cytidine monophosphate
PG(a-13:0/i-22:0) + CDP-DG(i-14:0/i-21:0) => CL(a-13:0/i-22:0/i-14:0/i-21:0) + Cytidine monophosphate
PG(a-13:0/i-22:0) + CDP-DG(i-14:0/i-22:0) => CL(a-13:0/i-22:0/i-14:0/i-22:0) + Cytidine monophosphate
PG(a-13:0/i-22:0) + CDP-DG(i-14:0/i-24:0) => CL(a-13:0/i-22:0/i-14:0/i-24:0) + Cytidine monophosphate
PG(a-13:0/i-22:0) + CDP-DG(i-15:0/18:2(9Z,11Z)) => CL(a-13:0/i-22:0/i-15:0/18:2(9Z,11Z)) + Cytidine monophosphate
PG(a-13:0/i-22:0) + CDP-DG(i-15:0/a-13:0) => CL(a-13:0/i-22:0/i-15:0/a-13:0) + Cytidine monophosphate
PG(a-13:0/i-22:0) + CDP-DG(i-15:0/a-15:0) => CL(a-13:0/i-22:0/i-15:0/a-15:0) + Cytidine monophosphate
PG(a-13:0/i-22:0) + CDP-DG(i-15:0/a-17:0) => CL(a-13:0/i-22:0/i-15:0/a-17:0) + Cytidine monophosphate
PG(a-13:0/i-22:0) + CDP-DG(i-15:0/a-21:0) => CL(a-13:0/i-22:0/i-15:0/a-21:0) + Cytidine monophosphate
PG(a-13:0/i-22:0) + CDP-DG(i-15:0/a-25:0) => CL(a-13:0/i-22:0/i-15:0/a-25:0) + Cytidine monophosphate
PG(a-13:0/i-22:0) + CDP-DG(i-15:0/i-12:0) => CL(a-13:0/i-22:0/i-15:0/i-12:0) + Cytidine monophosphate
PG(a-13:0/i-22:0) + CDP-DG(i-15:0/i-13:0) => CL(a-13:0/i-22:0/i-15:0/i-13:0) + Cytidine monophosphate
PG(a-13:0/i-22:0) + CDP-DG(i-15:0/i-14:0) => CL(a-13:0/i-22:0/i-15:0/i-14:0) + Cytidine monophosphate
PG(a-13:0/i-22:0) + CDP-DG(i-15:0/i-15:0) => CL(a-13:0/i-22:0/i-15:0/i-15:0) + Cytidine monophosphate
PG(a-13:0/i-22:0) + CDP-DG(i-15:0/i-16:0) => CL(a-13:0/i-22:0/i-15:0/i-16:0) + Cytidine monophosphate
PG(a-13:0/i-22:0) + CDP-DG(i-15:0/i-17:0) => CL(a-13:0/i-22:0/i-15:0/i-17:0) + Cytidine monophosphate
PG(a-13:0/i-22:0) + CDP-DG(i-15:0/i-18:0) => CL(a-13:0/i-22:0/i-15:0/i-18:0) + Cytidine monophosphate
PG(a-13:0/i-22:0) + CDP-DG(i-15:0/i-19:0) => CL(a-13:0/i-22:0/i-15:0/i-19:0) + Cytidine monophosphate
PG(a-13:0/i-22:0) + CDP-DG(i-15:0/i-20:0) => CL(a-13:0/i-22:0/i-15:0/i-20:0) + Cytidine monophosphate
PG(a-13:0/i-22:0) + CDP-DG(i-15:0/i-21:0) => CL(a-13:0/i-22:0/i-15:0/i-21:0) + Cytidine monophosphate
PG(a-13:0/i-22:0) + CDP-DG(i-15:0/i-22:0) => CL(a-13:0/i-22:0/i-15:0/i-22:0) + Cytidine monophosphate
PG(a-13:0/i-22:0) + CDP-DG(i-15:0/i-24:0) => CL(a-13:0/i-22:0/i-15:0/i-24:0) + Cytidine monophosphate
PG(a-13:0/i-22:0) + CDP-DG(i-16:0/18:2(9Z,11Z)) => CL(a-13:0/i-22:0/i-16:0/18:2(9Z,11Z)) + Cytidine monophosphate
PG(a-13:0/i-22:0) + CDP-DG(i-16:0/a-13:0) => CL(a-13:0/i-22:0/i-16:0/a-13:0) + Cytidine monophosphate
PG(a-13:0/i-22:0) + CDP-DG(i-16:0/a-15:0) => CL(a-13:0/i-22:0/i-16:0/a-15:0) + Cytidine monophosphate
PG(a-13:0/i-22:0) + CDP-DG(i-16:0/a-17:0) => CL(a-13:0/i-22:0/i-16:0/a-17:0) + Cytidine monophosphate
PG(a-13:0/i-22:0) + CDP-DG(i-16:0/a-21:0) => CL(a-13:0/i-22:0/i-16:0/a-21:0) + Cytidine monophosphate
PG(a-13:0/i-22:0) + CDP-DG(i-16:0/a-25:0) => CL(a-13:0/i-22:0/i-16:0/a-25:0) + Cytidine monophosphate
PG(a-13:0/i-22:0) + CDP-DG(i-16:0/i-12:0) => CL(a-13:0/i-22:0/i-16:0/i-12:0) + Cytidine monophosphate
PG(a-13:0/i-22:0) + CDP-DG(i-16:0/i-13:0) => CL(a-13:0/i-22:0/i-16:0/i-13:0) + Cytidine monophosphate
PG(a-13:0/i-22:0) + CDP-DG(i-16:0/i-14:0) => CL(a-13:0/i-22:0/i-16:0/i-14:0) + Cytidine monophosphate
PG(a-13:0/i-22:0) + CDP-DG(i-16:0/i-15:0) => CL(a-13:0/i-22:0/i-16:0/i-15:0) + Cytidine monophosphate
PG(a-13:0/i-22:0) + CDP-DG(i-16:0/i-16:0) => CL(a-13:0/i-22:0/i-16:0/i-16:0) + Cytidine monophosphate
PG(a-13:0/i-22:0) + CDP-DG(i-16:0/i-17:0) => CL(a-13:0/i-22:0/i-16:0/i-17:0) + Cytidine monophosphate
PG(a-13:0/i-22:0) + CDP-DG(i-16:0/i-18:0) => CL(a-13:0/i-22:0/i-16:0/i-18:0) + Cytidine monophosphate
PG(a-13:0/i-22:0) + CDP-DG(i-16:0/i-19:0) => CL(a-13:0/i-22:0/i-16:0/i-19:0) + Cytidine monophosphate
PG(a-13:0/i-22:0) + CDP-DG(i-16:0/i-20:0) => CL(a-13:0/i-22:0/i-16:0/i-20:0) + Cytidine monophosphate
PG(a-13:0/i-22:0) + CDP-DG(i-16:0/i-21:0) => CL(a-13:0/i-22:0/i-16:0/i-21:0) + Cytidine monophosphate
PG(a-13:0/i-22:0) + CDP-DG(i-16:0/i-22:0) => CL(a-13:0/i-22:0/i-16:0/i-22:0) + Cytidine monophosphate
PG(a-13:0/i-22:0) + CDP-DG(i-16:0/i-24:0) => CL(a-13:0/i-22:0/i-16:0/i-24:0) + Cytidine monophosphate
PG(a-13:0/i-22:0) + CDP-DG(i-17:0/18:2(9Z,11Z)) => CL(a-13:0/i-22:0/i-17:0/18:2(9Z,11Z)) + Cytidine monophosphate
PG(a-13:0/i-22:0) + CDP-DG(i-17:0/a-13:0) => CL(a-13:0/i-22:0/i-17:0/a-13:0) + Cytidine monophosphate
PG(a-13:0/i-22:0) + CDP-DG(i-17:0/a-15:0) => CL(a-13:0/i-22:0/i-17:0/a-15:0) + Cytidine monophosphate
PG(a-13:0/i-22:0) + CDP-DG(i-17:0/a-17:0) => CL(a-13:0/i-22:0/i-17:0/a-17:0) + Cytidine monophosphate
PG(a-13:0/i-22:0) + CDP-DG(i-17:0/a-21:0) => CL(a-13:0/i-22:0/i-17:0/a-21:0) + Cytidine monophosphate
PG(a-13:0/i-22:0) + CDP-DG(i-17:0/a-25:0) => CL(a-13:0/i-22:0/i-17:0/a-25:0) + Cytidine monophosphate
PG(a-13:0/i-22:0) + CDP-DG(i-17:0/i-12:0) => CL(a-13:0/i-22:0/i-17:0/i-12:0) + Cytidine monophosphate
PG(a-13:0/i-22:0) + CDP-DG(i-17:0/i-13:0) => CL(a-13:0/i-22:0/i-17:0/i-13:0) + Cytidine monophosphate
PG(a-13:0/i-22:0) + CDP-DG(i-17:0/i-14:0) => CL(a-13:0/i-22:0/i-17:0/i-14:0) + Cytidine monophosphate
PG(a-13:0/i-22:0) + CDP-DG(i-17:0/i-15:0) => CL(a-13:0/i-22:0/i-17:0/i-15:0) + Cytidine monophosphate
PG(a-13:0/i-22:0) + CDP-DG(i-17:0/i-16:0) => CL(a-13:0/i-22:0/i-17:0/i-16:0) + Cytidine monophosphate
PG(a-13:0/i-22:0) + CDP-DG(i-17:0/i-17:0) => CL(a-13:0/i-22:0/i-17:0/i-17:0) + Cytidine monophosphate
PG(a-13:0/i-22:0) + CDP-DG(i-17:0/i-18:0) => CL(a-13:0/i-22:0/i-17:0/i-18:0) + Cytidine monophosphate
PG(a-13:0/i-22:0) + CDP-DG(i-17:0/i-19:0) => CL(a-13:0/i-22:0/i-17:0/i-19:0) + Cytidine monophosphate
PG(a-13:0/i-22:0) + CDP-DG(i-17:0/i-20:0) => CL(a-13:0/i-22:0/i-17:0/i-20:0) + Cytidine monophosphate
PG(a-13:0/i-22:0) + CDP-DG(i-17:0/i-21:0) => CL(a-13:0/i-22:0/i-17:0/i-21:0) + Cytidine monophosphate
PG(a-13:0/i-22:0) + CDP-DG(i-17:0/i-22:0) => CL(a-13:0/i-22:0/i-17:0/i-22:0) + Cytidine monophosphate
PG(a-13:0/i-22:0) + CDP-DG(i-17:0/i-24:0) => CL(a-13:0/i-22:0/i-17:0/i-24:0) + Cytidine monophosphate
PG(a-13:0/i-22:0) + CDP-DG(i-18:0/18:2(9Z,11Z)) => CL(a-13:0/i-22:0/i-18:0/18:2(9Z,11Z)) + Cytidine monophosphate
PG(a-13:0/i-22:0) + CDP-DG(i-18:0/a-13:0) => CL(a-13:0/i-22:0/i-18:0/a-13:0) + Cytidine monophosphate
PG(a-13:0/i-22:0) + CDP-DG(i-18:0/a-15:0) => CL(a-13:0/i-22:0/i-18:0/a-15:0) + Cytidine monophosphate
PG(a-13:0/i-22:0) + CDP-DG(i-18:0/a-17:0) => CL(a-13:0/i-22:0/i-18:0/a-17:0) + Cytidine monophosphate
PG(a-13:0/i-22:0) + CDP-DG(i-18:0/a-21:0) => CL(a-13:0/i-22:0/i-18:0/a-21:0) + Cytidine monophosphate
PG(a-13:0/i-22:0) + CDP-DG(i-18:0/a-25:0) => CL(a-13:0/i-22:0/i-18:0/a-25:0) + Cytidine monophosphate
PG(a-13:0/i-22:0) + CDP-DG(i-18:0/i-12:0) => CL(a-13:0/i-22:0/i-18:0/i-12:0) + Cytidine monophosphate
PG(a-13:0/i-22:0) + CDP-DG(i-18:0/i-13:0) => CL(a-13:0/i-22:0/i-18:0/i-13:0) + Cytidine monophosphate
PG(a-13:0/i-22:0) + CDP-DG(i-18:0/i-14:0) => CL(a-13:0/i-22:0/i-18:0/i-14:0) + Cytidine monophosphate
PG(a-13:0/i-22:0) + CDP-DG(i-18:0/i-15:0) => CL(a-13:0/i-22:0/i-18:0/i-15:0) + Cytidine monophosphate
PG(a-13:0/i-22:0) + CDP-DG(i-18:0/i-16:0) => CL(a-13:0/i-22:0/i-18:0/i-16:0) + Cytidine monophosphate
PG(a-13:0/i-22:0) + CDP-DG(i-18:0/i-17:0) => CL(a-13:0/i-22:0/i-18:0/i-17:0) + Cytidine monophosphate
PG(a-13:0/i-22:0) + CDP-DG(i-18:0/i-18:0) => CL(a-13:0/i-22:0/i-18:0/i-18:0) + Cytidine monophosphate
PG(a-13:0/i-22:0) + CDP-DG(i-18:0/i-19:0) => CL(a-13:0/i-22:0/i-18:0/i-19:0) + Cytidine monophosphate
PG(a-13:0/i-22:0) + CDP-DG(i-18:0/i-20:0) => CL(a-13:0/i-22:0/i-18:0/i-20:0) + Cytidine monophosphate
PG(a-13:0/i-22:0) + CDP-DG(i-18:0/i-21:0) => CL(a-13:0/i-22:0/i-18:0/i-21:0) + Cytidine monophosphate
PG(a-13:0/i-22:0) + CDP-DG(i-18:0/i-22:0) => CL(a-13:0/i-22:0/i-18:0/i-22:0) + Cytidine monophosphate
PG(a-13:0/i-22:0) + CDP-DG(i-18:0/i-24:0) => CL(a-13:0/i-22:0/i-18:0/i-24:0) + Cytidine monophosphate
PG(a-13:0/i-22:0) + CDP-DG(i-19:0/a-13:0) => CL(a-13:0/i-22:0/i-19:0/a-13:0) + Cytidine monophosphate
PG(a-13:0/i-22:0) + CDP-DG(i-19:0/a-15:0) => CL(a-13:0/i-22:0/i-19:0/a-15:0) + Cytidine monophosphate
PG(a-13:0/i-22:0) + CDP-DG(i-19:0/a-17:0) => CL(a-13:0/i-22:0/i-19:0/a-17:0) + Cytidine monophosphate
PG(a-13:0/i-22:0) + CDP-DG(i-19:0/a-21:0) => CL(a-13:0/i-22:0/i-19:0/a-21:0) + Cytidine monophosphate
PG(a-13:0/i-22:0) + CDP-DG(i-19:0/a-25:0) => CL(a-13:0/i-22:0/i-19:0/a-25:0) + Cytidine monophosphate
PG(a-13:0/i-22:0) + CDP-DG(i-19:0/i-12:0) => CL(a-13:0/i-22:0/i-19:0/i-12:0) + Cytidine monophosphate
PG(a-13:0/i-22:0) + CDP-DG(i-19:0/i-13:0) => CL(a-13:0/i-22:0/i-19:0/i-13:0) + Cytidine monophosphate
PG(a-13:0/i-22:0) + CDP-DG(i-19:0/i-14:0) => CL(a-13:0/i-22:0/i-19:0/i-14:0) + Cytidine monophosphate
PG(a-13:0/i-22:0) + CDP-DG(i-19:0/i-15:0) => CL(a-13:0/i-22:0/i-19:0/i-15:0) + Cytidine monophosphate
PG(a-13:0/i-22:0) + CDP-DG(i-19:0/i-16:0) => CL(a-13:0/i-22:0/i-19:0/i-16:0) + Cytidine monophosphate
PG(a-13:0/i-22:0) + CDP-DG(i-19:0/i-17:0) => CL(a-13:0/i-22:0/i-19:0/i-17:0) + Cytidine monophosphate
PG(a-13:0/i-22:0) + CDP-DG(i-19:0/i-18:0) => CL(a-13:0/i-22:0/i-19:0/i-18:0) + Cytidine monophosphate
PG(a-13:0/i-22:0) + CDP-DG(i-19:0/i-19:0) => CL(a-13:0/i-22:0/i-19:0/i-19:0) + Cytidine monophosphate
PG(a-13:0/i-22:0) + CDP-DG(i-19:0/i-20:0) => CL(a-13:0/i-22:0/i-19:0/i-20:0) + Cytidine monophosphate
PG(a-13:0/i-22:0) + CDP-DG(i-19:0/i-21:0) => CL(a-13:0/i-22:0/i-19:0/i-21:0) + Cytidine monophosphate
PG(a-13:0/i-22:0) + CDP-DG(i-19:0/i-22:0) => CL(a-13:0/i-22:0/i-19:0/i-22:0) + Cytidine monophosphate
PG(a-13:0/i-22:0) + CDP-DG(i-19:0/i-24:0) => CL(a-13:0/i-22:0/i-19:0/i-24:0) + Cytidine monophosphate
PG(a-13:0/i-22:0) + CDP-DG(i-20:0/18:2(9Z,11Z)) => CL(a-13:0/i-22:0/i-20:0/18:2(9Z,11Z)) + Cytidine monophosphate
PG(a-13:0/i-22:0) + CDP-DG(i-20:0/a-13:0) => CL(a-13:0/i-22:0/i-20:0/a-13:0) + Cytidine monophosphate
PG(a-13:0/i-22:0) + CDP-DG(i-20:0/a-15:0) => CL(a-13:0/i-22:0/i-20:0/a-15:0) + Cytidine monophosphate
PG(a-13:0/i-22:0) + CDP-DG(i-20:0/a-17:0) => CL(a-13:0/i-22:0/i-20:0/a-17:0) + Cytidine monophosphate
PG(a-13:0/i-22:0) + CDP-DG(i-20:0/a-21:0) => CL(a-13:0/i-22:0/i-20:0/a-21:0) + Cytidine monophosphate
PG(a-13:0/i-22:0) + CDP-DG(i-20:0/a-25:0) => CL(a-13:0/i-22:0/i-20:0/a-25:0) + Cytidine monophosphate
PG(a-13:0/i-22:0) + CDP-DG(i-20:0/i-12:0) => CL(a-13:0/i-22:0/i-20:0/i-12:0) + Cytidine monophosphate
PG(a-13:0/i-22:0) + CDP-DG(i-20:0/i-13:0) => CL(a-13:0/i-22:0/i-20:0/i-13:0) + Cytidine monophosphate
PG(a-13:0/i-22:0) + CDP-DG(i-20:0/i-14:0) => CL(a-13:0/i-22:0/i-20:0/i-14:0) + Cytidine monophosphate
PG(a-13:0/i-22:0) + CDP-DG(i-20:0/i-15:0) => CL(a-13:0/i-22:0/i-20:0/i-15:0) + Cytidine monophosphate
PG(a-13:0/i-22:0) + CDP-DG(i-20:0/i-16:0) => CL(a-13:0/i-22:0/i-20:0/i-16:0) + Cytidine monophosphate
PG(a-13:0/i-22:0) + CDP-DG(i-20:0/i-17:0) => CL(a-13:0/i-22:0/i-20:0/i-17:0) + Cytidine monophosphate
PG(a-13:0/i-22:0) + CDP-DG(i-20:0/i-18:0) => CL(a-13:0/i-22:0/i-20:0/i-18:0) + Cytidine monophosphate
PG(a-13:0/i-22:0) + CDP-DG(i-20:0/i-19:0) => CL(a-13:0/i-22:0/i-20:0/i-19:0) + Cytidine monophosphate
PG(a-13:0/i-22:0) + CDP-DG(i-20:0/i-20:0) => CL(a-13:0/i-22:0/i-20:0/i-20:0) + Cytidine monophosphate
PG(a-13:0/i-22:0) + CDP-DG(i-20:0/i-21:0) => CL(a-13:0/i-22:0/i-20:0/i-21:0) + Cytidine monophosphate
PG(a-13:0/i-22:0) + CDP-DG(i-20:0/i-22:0) => CL(a-13:0/i-22:0/i-20:0/i-22:0) + Cytidine monophosphate
PG(a-13:0/i-22:0) + CDP-DG(i-20:0/i-24:0) => CL(a-13:0/i-22:0/i-20:0/i-24:0) + Cytidine monophosphate
PG(a-13:0/i-22:0) + CDP-DG(i-21:0/18:2(9Z,11Z)) => CL(a-13:0/i-22:0/i-21:0/18:2(9Z,11Z)) + Cytidine monophosphate
PG(a-13:0/i-22:0) + CDP-DG(i-21:0/a-13:0) => CL(a-13:0/i-22:0/i-21:0/a-13:0) + Cytidine monophosphate
PG(a-13:0/i-22:0) + CDP-DG(i-21:0/a-15:0) => CL(a-13:0/i-22:0/i-21:0/a-15:0) + Cytidine monophosphate
PG(a-13:0/i-22:0) + CDP-DG(i-21:0/a-17:0) => CL(a-13:0/i-22:0/i-21:0/a-17:0) + Cytidine monophosphate
PG(a-13:0/i-22:0) + CDP-DG(i-21:0/a-21:0) => CL(a-13:0/i-22:0/i-21:0/a-21:0) + Cytidine monophosphate
PG(a-13:0/i-22:0) + CDP-DG(i-21:0/a-25:0) => CL(a-13:0/i-22:0/i-21:0/a-25:0) + Cytidine monophosphate
PG(a-13:0/i-22:0) + CDP-DG(i-21:0/i-12:0) => CL(a-13:0/i-22:0/i-21:0/i-12:0) + Cytidine monophosphate
PG(a-13:0/i-22:0) + CDP-DG(i-21:0/i-13:0) => CL(a-13:0/i-22:0/i-21:0/i-13:0) + Cytidine monophosphate
PG(a-13:0/i-22:0) + CDP-DG(i-21:0/i-14:0) => CL(a-13:0/i-22:0/i-21:0/i-14:0) + Cytidine monophosphate
PG(a-13:0/i-22:0) + CDP-DG(i-21:0/i-15:0) => CL(a-13:0/i-22:0/i-21:0/i-15:0) + Cytidine monophosphate
PG(a-13:0/i-22:0) + CDP-DG(i-21:0/i-16:0) => CL(a-13:0/i-22:0/i-21:0/i-16:0) + Cytidine monophosphate
PG(a-13:0/i-22:0) + CDP-DG(i-21:0/i-17:0) => CL(a-13:0/i-22:0/i-21:0/i-17:0) + Cytidine monophosphate
PG(a-13:0/i-22:0) + CDP-DG(i-21:0/i-18:0) => CL(a-13:0/i-22:0/i-21:0/i-18:0) + Cytidine monophosphate
PG(a-13:0/i-22:0) + CDP-DG(i-21:0/i-19:0) => CL(a-13:0/i-22:0/i-21:0/i-19:0) + Cytidine monophosphate
PG(a-13:0/i-22:0) + CDP-DG(i-21:0/i-20:0) => CL(a-13:0/i-22:0/i-21:0/i-20:0) + Cytidine monophosphate
PG(a-13:0/i-22:0) + CDP-DG(i-21:0/i-21:0) => CL(a-13:0/i-22:0/i-21:0/i-21:0) + Cytidine monophosphate
PG(a-13:0/i-22:0) + CDP-DG(i-21:0/i-22:0) => CL(a-13:0/i-22:0/i-21:0/i-22:0) + Cytidine monophosphate
PG(a-13:0/i-22:0) + CDP-DG(i-21:0/i-24:0) => CL(a-13:0/i-22:0/i-21:0/i-24:0) + Cytidine monophosphate
PG(a-13:0/i-22:0) + CDP-DG(i-22:0/18:2(9Z,11Z)) => CL(a-13:0/i-22:0/i-22:0/18:2(9Z,11Z)) + Cytidine monophosphate
PG(a-13:0/i-22:0) + CDP-DG(i-22:0/a-13:0) => CL(a-13:0/i-22:0/i-22:0/a-13:0) + Cytidine monophosphate
PG(a-13:0/i-22:0) + CDP-DG(i-22:0/a-15:0) => CL(a-13:0/i-22:0/i-22:0/a-15:0) + Cytidine monophosphate
PG(a-13:0/i-22:0) + CDP-DG(i-22:0/a-17:0) => CL(a-13:0/i-22:0/i-22:0/a-17:0) + Cytidine monophosphate
PG(a-13:0/i-22:0) + CDP-DG(i-22:0/a-21:0) => CL(a-13:0/i-22:0/i-22:0/a-21:0) + Cytidine monophosphate
PG(a-13:0/i-22:0) + CDP-DG(i-22:0/a-25:0) => CL(a-13:0/i-22:0/i-22:0/a-25:0) + Cytidine monophosphate
PG(a-13:0/i-22:0) + CDP-DG(i-22:0/i-12:0) => CL(a-13:0/i-22:0/i-22:0/i-12:0) + Cytidine monophosphate
PG(a-13:0/i-22:0) + CDP-DG(i-22:0/i-13:0) => CL(a-13:0/i-22:0/i-22:0/i-13:0) + Cytidine monophosphate
PG(a-13:0/i-22:0) + CDP-DG(i-22:0/i-14:0) => CL(a-13:0/i-22:0/i-22:0/i-14:0) + Cytidine monophosphate
PG(a-13:0/i-22:0) + CDP-DG(i-22:0/i-15:0) => CL(a-13:0/i-22:0/i-22:0/i-15:0) + Cytidine monophosphate
PG(a-13:0/i-22:0) + CDP-DG(i-22:0/i-16:0) => CL(a-13:0/i-22:0/i-22:0/i-16:0) + Cytidine monophosphate
PG(a-13:0/i-22:0) + CDP-DG(i-22:0/i-17:0) => CL(a-13:0/i-22:0/i-22:0/i-17:0) + Cytidine monophosphate
PG(a-13:0/i-22:0) + CDP-DG(i-22:0/i-18:0) => CL(a-13:0/i-22:0/i-22:0/i-18:0) + Cytidine monophosphate
PG(a-13:0/i-22:0) + CDP-DG(i-22:0/i-19:0) => CL(a-13:0/i-22:0/i-22:0/i-19:0) + Cytidine monophosphate
PG(a-13:0/i-22:0) + CDP-DG(i-22:0/i-20:0) => CL(a-13:0/i-22:0/i-22:0/i-20:0) + Cytidine monophosphate
PG(a-13:0/i-22:0) + CDP-DG(i-22:0/i-21:0) => CL(a-13:0/i-22:0/i-22:0/i-21:0) + Cytidine monophosphate
PG(a-13:0/i-22:0) + CDP-DG(i-22:0/i-22:0) => CL(a-13:0/i-22:0/i-22:0/i-22:0) + Cytidine monophosphate
PG(a-13:0/i-22:0) + CDP-DG(i-22:0/i-24:0) => CL(a-13:0/i-22:0/i-22:0/i-24:0) + Cytidine monophosphate
PG(a-13:0/i-22:0) + CDP-DG(i-24:0/18:2(9Z,11Z)) => CL(a-13:0/i-22:0/i-24:0/18:2(9Z,11Z)) + Cytidine monophosphate
PG(a-13:0/i-22:0) + CDP-DG(i-24:0/a-13:0) => CL(a-13:0/i-22:0/i-24:0/a-13:0) + Cytidine monophosphate
PG(a-13:0/i-22:0) + CDP-DG(i-24:0/a-15:0) => CL(a-13:0/i-22:0/i-24:0/a-15:0) + Cytidine monophosphate
PG(a-13:0/i-22:0) + CDP-DG(i-24:0/a-17:0) => CL(a-13:0/i-22:0/i-24:0/a-17:0) + Cytidine monophosphate
PG(a-13:0/i-22:0) + CDP-DG(i-24:0/a-21:0) => CL(a-13:0/i-22:0/i-24:0/a-21:0) + Cytidine monophosphate
PG(a-13:0/i-22:0) + CDP-DG(i-24:0/a-25:0) => CL(a-13:0/i-22:0/i-24:0/a-25:0) + Cytidine monophosphate
PG(a-13:0/i-22:0) + CDP-DG(i-24:0/i-12:0) => CL(a-13:0/i-22:0/i-24:0/i-12:0) + Cytidine monophosphate
PG(a-13:0/i-22:0) + CDP-DG(i-24:0/i-13:0) => CL(a-13:0/i-22:0/i-24:0/i-13:0) + Cytidine monophosphate
PG(a-13:0/i-22:0) + CDP-DG(i-24:0/i-14:0) => CL(a-13:0/i-22:0/i-24:0/i-14:0) + Cytidine monophosphate
PG(a-13:0/i-22:0) + CDP-DG(i-24:0/i-15:0) => CL(a-13:0/i-22:0/i-24:0/i-15:0) + Cytidine monophosphate
PG(a-13:0/i-22:0) + CDP-DG(i-24:0/i-16:0) => CL(a-13:0/i-22:0/i-24:0/i-16:0) + Cytidine monophosphate
PG(a-13:0/i-22:0) + CDP-DG(i-24:0/i-17:0) => CL(a-13:0/i-22:0/i-24:0/i-17:0) + Cytidine monophosphate
PG(a-13:0/i-22:0) + CDP-DG(i-24:0/i-18:0) => CL(a-13:0/i-22:0/i-24:0/i-18:0) + Cytidine monophosphate
PG(a-13:0/i-22:0) + CDP-DG(i-24:0/i-19:0) => CL(a-13:0/i-22:0/i-24:0/i-19:0) + Cytidine monophosphate
PG(a-13:0/i-22:0) + CDP-DG(i-24:0/i-20:0) => CL(a-13:0/i-22:0/i-24:0/i-20:0) + Cytidine monophosphate
PG(a-13:0/i-22:0) + CDP-DG(i-24:0/i-21:0) => CL(a-13:0/i-22:0/i-24:0/i-21:0) + Cytidine monophosphate
PG(a-13:0/i-22:0) + CDP-DG(i-24:0/i-22:0) => CL(a-13:0/i-22:0/i-24:0/i-22:0) + Cytidine monophosphate
PG(a-13:0/i-22:0) + CDP-DG(i-24:0/i-24:0) => CL(a-13:0/i-22:0/i-24:0/i-24:0) + Cytidine monophosphate
PG(a-13:0/i-24:0) + CDP-DG(18:2(9Z,11Z)/18:2(9Z,11Z)) => CL(a-13:0/i-24:0/18:2(9Z,11Z)/18:2(9Z,11Z)) + Cytidine monophosphate
PG(a-13:0/i-24:0) + CDP-DG(18:2(9Z,11Z)/a-13:0) => CL(a-13:0/i-24:0/18:2(9Z,11Z)/a-13:0) + Cytidine monophosphate
PG(a-13:0/i-24:0) + CDP-DG(18:2(9Z,11Z)/a-15:0) => CL(a-13:0/i-24:0/18:2(9Z,11Z)/a-15:0) + Cytidine monophosphate
PG(a-13:0/i-24:0) + CDP-DG(18:2(9Z,11Z)/a-17:0) => CL(a-13:0/i-24:0/18:2(9Z,11Z)/a-17:0) + Cytidine monophosphate
PG(a-13:0/i-24:0) + CDP-DG(18:2(9Z,11Z)/a-21:0) => CL(a-13:0/i-24:0/18:2(9Z,11Z)/a-21:0) + Cytidine monophosphate
PG(a-13:0/i-24:0) + CDP-DG(18:2(9Z,11Z)/a-25:0) => CL(a-13:0/i-24:0/18:2(9Z,11Z)/a-25:0) + Cytidine monophosphate
PG(a-13:0/i-24:0) + CDP-DG(18:2(9Z,11Z)/i-12:0) => CL(a-13:0/i-24:0/18:2(9Z,11Z)/i-12:0) + Cytidine monophosphate
PG(a-13:0/i-24:0) + CDP-DG(18:2(9Z,11Z)/i-13:0) => CL(a-13:0/i-24:0/18:2(9Z,11Z)/i-13:0) + Cytidine monophosphate
PG(a-13:0/i-24:0) + CDP-DG(18:2(9Z,11Z)/i-14:0) => CL(a-13:0/i-24:0/18:2(9Z,11Z)/i-14:0) + Cytidine monophosphate
PG(a-13:0/i-24:0) + CDP-DG(18:2(9Z,11Z)/i-15:0) => CL(a-13:0/i-24:0/18:2(9Z,11Z)/i-15:0) + Cytidine monophosphate
PG(a-13:0/i-24:0) + CDP-DG(18:2(9Z,11Z)/i-16:0) => CL(a-13:0/i-24:0/18:2(9Z,11Z)/i-16:0) + Cytidine monophosphate
PG(a-13:0/i-24:0) + CDP-DG(18:2(9Z,11Z)/i-17:0) => CL(a-13:0/i-24:0/18:2(9Z,11Z)/i-17:0) + Cytidine monophosphate
PG(a-13:0/i-24:0) + CDP-DG(18:2(9Z,11Z)/i-18:0) => CL(a-13:0/i-24:0/18:2(9Z,11Z)/i-18:0) + Cytidine monophosphate
PG(a-13:0/i-24:0) + CDP-DG(18:2(9Z,11Z)/i-19:0) => CL(a-13:0/i-24:0/18:2(9Z,11Z)/i-19:0) + Cytidine monophosphate
PG(a-13:0/i-24:0) + CDP-DG(18:2(9Z,11Z)/i-20:0) => CL(a-13:0/i-24:0/18:2(9Z,11Z)/i-20:0) + Cytidine monophosphate
PG(a-13:0/i-24:0) + CDP-DG(18:2(9Z,11Z)/i-21:0) => CL(a-13:0/i-24:0/18:2(9Z,11Z)/i-21:0) + Cytidine monophosphate
PG(a-13:0/i-24:0) + CDP-DG(18:2(9Z,11Z)/i-22:0) => CL(a-13:0/i-24:0/18:2(9Z,11Z)/i-22:0) + Cytidine monophosphate
PG(a-13:0/i-24:0) + CDP-DG(18:2(9Z,11Z)/i-24:0) => CL(a-13:0/i-24:0/18:2(9Z,11Z)/i-24:0) + Cytidine monophosphate
PG(a-13:0/i-24:0) + CDP-DG(a-13:0/18:2(9Z,11Z)) => CL(a-13:0/i-24:0/a-13:0/18:2(9Z,11Z)) + Cytidine monophosphate
PG(a-13:0/i-24:0) + CDP-DG(a-13:0/a-13:0) => CL(a-13:0/i-24:0/a-13:0/a-13:0) + Cytidine monophosphate
PG(a-13:0/i-24:0) + CDP-DG(a-13:0/a-15:0) => CL(a-13:0/i-24:0/a-13:0/a-15:0) + Cytidine monophosphate
PG(a-13:0/i-24:0) + CDP-DG(a-13:0/a-17:0) => CL(a-13:0/i-24:0/a-13:0/a-17:0) + Cytidine monophosphate
PG(a-13:0/i-24:0) + CDP-DG(a-13:0/a-21:0) => CL(a-13:0/i-24:0/a-13:0/a-21:0) + Cytidine monophosphate
PG(a-13:0/i-24:0) + CDP-DG(a-13:0/a-25:0) => CL(a-13:0/i-24:0/a-13:0/a-25:0) + Cytidine monophosphate
PG(a-13:0/i-24:0) + CDP-DG(a-13:0/i-12:0) => CL(a-13:0/i-24:0/a-13:0/i-12:0) + Cytidine monophosphate
PG(a-13:0/i-24:0) + CDP-DG(a-13:0/i-13:0) => CL(a-13:0/i-24:0/a-13:0/i-13:0) + Cytidine monophosphate
PG(a-13:0/i-24:0) + CDP-DG(a-13:0/i-14:0) => CL(a-13:0/i-24:0/a-13:0/i-14:0) + Cytidine monophosphate
PG(a-13:0/i-24:0) + CDP-DG(a-13:0/i-15:0) => CL(a-13:0/i-24:0/a-13:0/i-15:0) + Cytidine monophosphate
PG(a-13:0/i-24:0) + CDP-DG(a-13:0/i-16:0) => CL(a-13:0/i-24:0/a-13:0/i-16:0) + Cytidine monophosphate
PG(a-13:0/i-24:0) + CDP-DG(a-13:0/i-17:0) => CL(a-13:0/i-24:0/a-13:0/i-17:0) + Cytidine monophosphate
PG(a-13:0/i-24:0) + CDP-DG(a-13:0/i-18:0) => CL(a-13:0/i-24:0/a-13:0/i-18:0) + Cytidine monophosphate
PG(a-13:0/i-24:0) + CDP-DG(a-13:0/i-19:0) => CL(a-13:0/i-24:0/a-13:0/i-19:0) + Cytidine monophosphate
PG(a-13:0/i-24:0) + CDP-DG(a-13:0/i-20:0) => CL(a-13:0/i-24:0/a-13:0/i-20:0) + Cytidine monophosphate
PG(a-13:0/i-24:0) + CDP-DG(a-13:0/i-21:0) => CL(a-13:0/i-24:0/a-13:0/i-21:0) + Cytidine monophosphate
PG(a-13:0/i-24:0) + CDP-DG(a-13:0/i-22:0) => CL(a-13:0/i-24:0/a-13:0/i-22:0) + Cytidine monophosphate
PG(a-13:0/i-24:0) + CDP-DG(a-13:0/i-24:0) => CL(a-13:0/i-24:0/a-13:0/i-24:0) + Cytidine monophosphate
PG(a-13:0/i-24:0) + CDP-DG(a-15:0/18:2(9Z,11Z)) => CL(a-13:0/i-24:0/a-15:0/18:2(9Z,11Z)) + Cytidine monophosphate
PG(a-13:0/i-24:0) + CDP-DG(a-15:0/a-13:0) => CL(a-13:0/i-24:0/a-15:0/a-13:0) + Cytidine monophosphate
PG(a-13:0/i-24:0) + CDP-DG(a-15:0/a-15:0) => CL(a-13:0/i-24:0/a-15:0/a-15:0) + Cytidine monophosphate
PG(a-13:0/i-24:0) + CDP-DG(a-15:0/a-17:0) => CL(a-13:0/i-24:0/a-15:0/a-17:0) + Cytidine monophosphate
PG(a-13:0/i-24:0) + CDP-DG(a-15:0/a-21:0) => CL(a-13:0/i-24:0/a-15:0/a-21:0) + Cytidine monophosphate
PG(a-13:0/i-24:0) + CDP-DG(a-15:0/a-25:0) => CL(a-13:0/i-24:0/a-15:0/a-25:0) + Cytidine monophosphate
PG(a-13:0/i-24:0) + CDP-DG(a-15:0/i-12:0) => CL(a-13:0/i-24:0/a-15:0/i-12:0) + Cytidine monophosphate
PG(a-13:0/i-24:0) + CDP-DG(a-15:0/i-13:0) => CL(a-13:0/i-24:0/a-15:0/i-13:0) + Cytidine monophosphate
PG(a-13:0/i-24:0) + CDP-DG(a-15:0/i-14:0) => CL(a-13:0/i-24:0/a-15:0/i-14:0) + Cytidine monophosphate
PG(a-13:0/i-24:0) + CDP-DG(a-15:0/i-15:0) => CL(a-13:0/i-24:0/a-15:0/i-15:0) + Cytidine monophosphate
PG(a-13:0/i-24:0) + CDP-DG(a-15:0/i-16:0) => CL(a-13:0/i-24:0/a-15:0/i-16:0) + Cytidine monophosphate
PG(a-13:0/i-24:0) + CDP-DG(a-15:0/i-17:0) => CL(a-13:0/i-24:0/a-15:0/i-17:0) + Cytidine monophosphate
PG(a-13:0/i-24:0) + CDP-DG(a-15:0/i-18:0) => CL(a-13:0/i-24:0/a-15:0/i-18:0) + Cytidine monophosphate
PG(a-13:0/i-24:0) + CDP-DG(a-15:0/i-19:0) => CL(a-13:0/i-24:0/a-15:0/i-19:0) + Cytidine monophosphate
PG(a-13:0/i-24:0) + CDP-DG(a-15:0/i-20:0) => CL(a-13:0/i-24:0/a-15:0/i-20:0) + Cytidine monophosphate
PG(a-13:0/i-24:0) + CDP-DG(a-15:0/i-21:0) => CL(a-13:0/i-24:0/a-15:0/i-21:0) + Cytidine monophosphate